Folate biosynthesis in an organism or community that the file does not name
Subsystem of 2025-01-08_Scott_draft-model-from-KBase_PHB_Michelle (C-CoMP-STC/GEM-mit1002), a genome-scale metabolic model of an organism or community that the file does not name. It holds 15 reactions and 12 genes.
The model file names no subsystems; reactions are grouped by the subsystem or pathway that their identifiers have in BiGG, VMH, KEGG or MetaCyc, so a group may be only a fragment of its pathway.

1. 5,6,7,8-tetrahydrobiopterin:NAD+ oxidoreductase (rxn01313_c0), EC 1.6.99.7, 1.5.1.34
   NADH + H+ + Dihydrobiopterin <=> NAD + Tetrahydrobiopterin  (cytosol)
   Genes: 826_gene
   Rhea 32254; KEGG R01793; MetaNetX MNXR139064

2. 5,6,7,8-tetrahydrobiopterin:NADP+ oxidoreductase (rxn01314_c0), EC 1.5.1.34
   NADPH + H+ + Dihydrobiopterin <=> NADP + Tetrahydrobiopterin  (cytosol)
   Genes: 826_gene
   Rhea 32250; KEGG R01794; MetaNetX MNXR139065

3. 4-amino-4-deoxychorismate pyruvate-lyase (rxn03841_c0), EC 4.1.3.38
   ADC => Pyruvate + H+ + ABEE  (cytosol)
   Genes: 1667_gene
   Rhea 16204; KEGG R05553; MetaNetX MNXR95436

4. 2-amino-4-hydroxy-6-hydroxymethyl-7,8-dihydropteridine-diphosphate:4-aminobenzoate 2-amino-4-hydroxydihydropteridine-6-methenyltransferase (rxn02201_c0), EC 2.5.1.15
   ABEE + 2-Amino-4-hydroxy-6-hydroxymethyl-7-8-dihydropteridinediphosphate => PPi + H+ + Dihydropteroate  (cytosol)
   Genes: 1789_gene or (3572_gene and 721_gene)
   Rhea 19952, 19950; KEGG R03067; MetaNetX MNXR138241, MNXR140085

5. 2-amino-4-hydroxy-6-hydroxymethyl-7,8-dihydropteridine:4-aminobenzoate 2-amino-4-hydroxydihydropteridine-6-methenyltransferase (rxn02200_c0), EC 2.5.1.15
   ABEE + 6-hydroxymethyl dihydropterin <=> H2O + Dihydropteroate  (cytosol)
   Genes: 1789_gene or (3572_gene and 721_gene)
   Rhea 30890; KEGG R03066; MetaNetX MNXR139168, MNXR140386

6. GTP 8,9-hydrolase (rxn00302_c0), EC 3.5.4.16
   H2O + GTP => Formamidopyrimidine nucleoside triphosphate  (cytosol)
   Genes: 3740_gene
   KEGG R00428; MetaNetX MNXR138935

7. formamidopyrimidine nucleoside triphosphate amidohydrolase (rxn03419_c0), EC 3.5.4.16
   H2O + Formamidopyrimidine nucleoside triphosphate <=> Formate + H+ + 2,5-Diaminopyrimidine nucleoside triphosphate  (cytosol)
   Genes: 3740_gene
   KEGG R05046; MetaNetX MNXR138945

8. 2,5-Diaminopyrimidine nucleoside triphosphate mutase (rxn03421_c0), EC 3.5.4.16
   2,5-Diaminopyrimidine nucleoside triphosphate <=> 2,5-Diamino-6-(5'-triphosphoryl-3',4'-trihydroxy-2'-oxopentyl)- amino-4-oxopyrimidine  (cytosol)
   Genes: 3740_gene
   KEGG R05048; MetaNetX MNXR105383

9. 2-Amino-4-hydroxy-6-(erythro-1,2,3-trihydroxypropyl) dihydropteridine triphosphate hydrolase (rxn03174_c0), EC 3.5.4.16
   2,5-Diamino-6-(5'-triphosphoryl-3',4'-trihydroxy-2'-oxopentyl)- amino-4-oxopyrimidine => H2O + 7,8-Dihydroneopterin 3'-triphosphate  (cytosol)
   Genes: 3740_gene or 1893_gene
   KEGG R04639; MetaNetX MNXR105370

10. Dihydroneopterin triphosphate pyrophosphatase (rxn03173_c0), EC 3.6.1.-, 3.6.1.67
   H2O + 7,8-Dihydroneopterin 3'-triphosphate => PPi + 2 H+ + Dihydroneopterin phosphate  (cytosol)
   Genes: 1290_gene
   Rhea 25305, 25303; KEGG R04638; MetaNetX MNXR97680

11. 2-Amino-4-hydroxy-6-(erythro-1,2,3-trihydroxypropyl) dihydropteridine triphosphate phosphohydrolase (alkaline optimum) (rxn03167_c0), EC 3.1.3.1
   3 H2O + 7,8-Dihydroneopterin 3'-triphosphate => 3 Phosphate + 3 H+ + Dihydroneopterin  (cytosol)
   Genes: 3489_gene
   KEGG R04620; MetaNetX MNXR139295

12. 2-amino-4-hydroxy-6-(D-erythro-1,2,3-trihydroxypropyl)-7,8-dihydropteridine glycolaldehyde-lyase (rxn02504_c0), EC 4.1.2.25
   Dihydroneopterin <=> Glycolaldehyde + 6-hydroxymethyl dihydropterin  (cytosol)
   Genes: 720_gene
   Rhea 10543, 10541; KEGG R03504; MetaNetX MNXR125603

13. ATP:2-amino-4-hydroxy-6-hydroxymethyl-7,8-dihydropteridine 6'-pyrophosphotransferase (rxn02503_c0), EC 2.7.6.3
   ATP + 6-hydroxymethyl dihydropterin => AMP + H+ + 2-Amino-4-hydroxy-6-hydroxymethyl-7-8-dihydropteridinediphosphate  (cytosol)
   Genes: 3572_gene and 721_gene
   Rhea 11413, 11415; KEGG R03503; MetaNetX MNXR100694, MNXR141999

14. 7,8-dihydroneopterin 3'-triphosphate acetaldehyde-lyase (6-carboxy-5,6,7,8-tetrahydropterin and triphosphate-forming) (rxn16806_c0), EC 4.1.2.50
   H2O + 7,8-Dihydroneopterin 3'-triphosphate <=> H+ + Acetaldehyde + Triphosphate + 2-amino-4-oxo-3,4,5,6,7,8-hexahydropteridine-6-carboxylate  (cytosol)
   Genes: 1905_gene
   Rhea 27969, 27967; KEGG R09959; MetaNetX MNXR95095

15. 6-carboxy-5,6,7,8-tetrahydropterin ammonia-lyase (rxn39964_c0), EC 4.3.99.3
   H+ + 2-amino-4-oxo-3,4,5,6,7,8-hexahydropteridine-6-carboxylate => NH3 + 2-amino-4-oxo-4,7-dihydro-3H-pyrrolo[2,3-d]pyrimidine-5-carboxylate  (cytosol)
   Genes: 1225_gene
   Rhea 27975; KEGG R10002; MetaNetX MNXR96522